AGORA2 Escherichia coli UMNF18: Exchange/demand reaction
Organism: Escherichia coli UMNF18
577 reactions and 105 genes.

1. Demand for ATP, Cytosolic
   ATP + H2O → ADP + H+ + phosphate  (cytosol)

2. DNA replication
   → DNA replication  (cytosol)
   Genes: unknown genes and UMNF18_RS25095 and UMNF18_RS05445 and UMNF18_RS13375 and UMNF18_RS08770 and UMNF18_RS04285 and UMNF18_RS08550 and unknown genes and UMNF18_RS23885 and UMNF18_RS20135 and UMNF18_RS05455 and UMNF18_RS04880 and unknown gene and (UMNF18_RS01465 or UMNF18_RS03660 or UMNF18_RS0129265 or UMNF18_RS00730) and unknown genes and UMNF18_RS23040 and UMNF18_RS08725 and UMNF18_RS12275 and UMNF18_RS18450 and UMNF18_RS05440

3. Protein biosynthesis
   → Protein biosynthesis  (cytosol)
   Genes: UMNF18_RS07455 and UMNF18_RS02935 and UMNF18_RS07330 and UMNF18_RS07375 and UMNF18_RS07710 and unknown gene and UMNF18_RS07345 and UMNF18_RS05750 and UMNF18_RS16320 and UMNF18_RS21265 and unknown gene and UMNF18_RS14005 and UMNF18_RS04040 and UMNF18_RS07350 and UMNF18_RS16315 and UMNF18_RS07405 and UMNF18_RS07190 and UMNF18_RS07365 and UMNF18_RS02940 and UMNF18_RS25075 and UMNF18_RS0126645 and UMNF18_RS15265 and UMNF18_RS07325 and (UMNF18_RS04280 or UMNF18_RS24690) and (UMNF18_RS09600 or UMNF18_RS03305) and UMNF18_RS07340 and UMNF18_RS15555 and UMNF18_RS06990 and UMNF18_RS07930 and UMNF18_RS07415 and UMNF18_RS10565 and UMNF18_RS16305 and UMNF18_RS16300 and unknown gene and UMNF18_RS23625 and UMNF18_RS07195 and UMNF18_RS07380 and UMNF18_RS08555 and UMNF18_RS08030 and UMNF18_RS10910 and UMNF18_RS07310 and UMNF18_RS10925 and UMNF18_RS07390 and (UMNF18_RS24695 or UMNF18_RS07400) and UMNF18_RS07360 and UMNF18_RS07370 and UMNF18_RS21495 and UMNF18_RS05745 and UMNF18_RS05435 and UMNF18_RS07425 and UMNF18_RS07335 and UMNF18_RS07305 and UMNF18_RS16715 and UMNF18_RS12335 and UMNF18_RS07315 and UMNF18_RS16310 and UMNF18_RS07715 and UMNF18_RS07410 and UMNF18_RS04050 and UMNF18_RS06120 and UMNF18_RS02930 and UMNF18_RS0128325 and UMNF18_RS02440 and unknown gene and UMNF18_RS23030 and UMNF18_RS07355 and UMNF18_RS07925 and UMNF18_RS0125965 and UMNF18_RS07295 and UMNF18_RS25170 and UMNF18_RS11790 and UMNF18_RS07320 and UMNF18_RS07300 and UMNF18_RS06125 and UMNF18_RS07385 and UMNF18_RS25845 and UMNF18_RS04045

4. RNA transcription
   → RNA transcription  (cytosol)
   Genes: UMNF18_RS12685 and unknown gene and UMNF18_RS10920 and UMNF18_RS05430 and UMNF18_RS08010 and unknown gene and UMNF18_RS11330 and UMNF18_RS07420 and UMNF18_RS08600 and UMNF18_RS04030 and UMNF18_RS08545 and UMNF18_RS04035 and unknown gene

Boundary reactions, cytosol, leaves the system: 4-Hydroxy-benzyl alcohol; 5-deoxyribose; 5-Methylthio-D-ribose; S-Adenosyl-4-methylthio-2-oxobutanoate; glycolaldehyde; Hydroquinone; Sodium; Biotin; 5-Deoxyadenosine; glycine betaine; KDO(2)-lipid IV(A) with laurate; [ThiS protein].

Boundary reactions, cytosol, both ways: 4,5-dihydroxy-2,3-pentanedione; Produced biomass; Peptidoglycan polymer (n-1 subunits); 5,6-Dimethylbenzimidazole; Sulfur; Thiocarboxy-[ThiS protein].

Boundary reactions, extracellular space, both ways: 1,5-Diaminopentane; 1-hydroxy S-ibuprofen; 1-hydroxy S-ibuprofen-glucuronide; 1-OH-midazolam-glucuronide; 1-OH-midazolam; 2-Dehydro-3-deoxy-D-gluconate; 2-Demethylmenaquinone 8; 2-hydroxy-atorvastatin-acid / ortho-hydroxy-atorvastatin acid; 2-hydroxy-atorvastatin-acyl-glucuronide; 2-hydroxy-atorvastatin-lactone / ortho-hydroxy-atorvastatin lactone; 2-hydroxy-atorvastatin-lactone-glucuronide; 2-hydroxy-S-ibuprofen; 2-hydroxy S-ibuprofen-glucuronide; 2-Hydroxyphenylacetate; 2-Oxobutanoate; 2-Hydroxycarbamazepine; 2-Hydroxy Carbamazepine Glucuronide; 2-Hydroxymetronidazole; 2-Hydroxymetronidazole Glucuronide; (3,4-dihydroxyphenyl)acetate; L-dopa; 3-hydroxy S-ibuprofen; 3-hydroxy S-ibuprofen-glucuronide; 3-Hydroxyphenylacetate; 3-methoxy-acetaminophen; 3-Hydroxycarbamazepine; 3-Hydroxy Carbamazepine Glucuronide; 3-Hydroxydesloratadine; 3-Hydroxydesloratadine Glucuronide; 3-Hydroxy N-Desethylamiodarone (3-Hydroxy_MDEA) (M8); 3-Hydroxy N-Desethylamiodarone Glucuronide (3-Hydroxy_MDEA_Glc) (M15); 3-Hydroxymorphinan; 3-Hydroxymorphinan O-Glucuronide; 4-Aminobutanoate; 4-Aminobenzoate; 4-Dehydroxytempol; 4-Dehydroxytempol 1-O-Glucuronide; 4-OH-midazolam-glucuronide; 4-Hydroxydiclofenac; 4-Hydroxydiclofenac Glucuronide; 4-Hydroxybenzyl Ketoprofen; 4-Hydroxybenzyl Ketoprofen Glucuronide; 4-Hydroxy Levamisole (M1); 4-Hydroxy Levamisole Glucuronide; 4-Hydroxymethamphetamine; 4-Hydroxymethamphetamine Glucuronide; 4-Hydroxypropanolol; 4-Hydroxypropranolol Glucuronide; 4-Hydroxytriazolam; 4-Hydroxy Triazolam Glucuronide; 4-Hydroxyvoriconazole; 4-Hydroxyvoriconazole Glucuronide; 4-OH-midazolam; 5-Aminosalicylic Acid (Mesalamine); 5-Fluorouracil; 5-Methyltetrahydrofolate; 5-Hydroxy-Sulfapyridine; 5-Hydroxy-Sulfapyridine-O-Glucuronide; 5-hydroxy-fluvastatin; 5-hydroxy-fluvastatin-glucuronide; 6-beta-OH-gliclazide; 6-beta-OH-gliclazide-glucuronide; 6-hydroxy-fluvastatin; 6-hydroxy-fluvastatin-glucuronide; 7-Aminoclonazepam; 7-beta-OH-gliclazide; 7-beta-OH-gliclazide-glucuronide; 7-Dehydrochenodeoxycholate; 3alpha,12alpha-Dihydroxy-7-oxo-5beta-cholanate; 7-hydroxy-Efavirenz; 7-hydroxy-Efavirenz Glucuronide; 8,14-Dihydroxyefavirenz; 8,14-Dihydroxyefavirenz Glucuronide; 8-hydroxy-Efavirenz; 8-hydroxy-Efavirenz Glucuronide; chenodeoxycholate; L-cysteate(1-); N-Hydroxylated Phenacetin; N-Hydroxylated Phenacetin Glucuronide; R-6-Hydroxywarfarin; R-6-Hydroxywarfarin Glucuronate; R-7-Hydroxywarfarin; R-7-Hydroxy Warfarin Glucuronate; R-8-Hydroxywarfarin; R-8-Hydroxywarfarin Glucuronate; S-4-Hydroxywarfarin; S-4-Hydroxywarfarin Glucuronate; S-6-Hydroxywarfarin; S-6-Hydroxywarfarin Glucuronate; Acetate; N-Acetyl-5-Aminosalicylic Acid; Acetyl 4-Aminobenzoylglycine; Acetyl 4-Aminobenzoylglycine Glucuronide; Acetoacetate; Acetaldehyde; N-acetyl-D-glucosamine; N-Acetylisoniazid; acetaminophen/ paracetamol; Acetaminophen Glucuronide; Acetaminophen glucuronide; Adenosine; Adenosylcobalamin; 2-Oxoglutarate; D-alanine; L-alanine; L-alanyl-L-aspartate; L-alanyl-L-glutamine; L-alanyl-L-glutamate; L-alanylglycine; L-alanyl-L-histidine; L-alanyl-L-leucine; L-alanyl-L-threonine; Allantoin; 4-Hydroxyalprazolam; 4-Hydroxyalprazolam Glucuronide; Alpha-Hydroxyalprazolam; Alpha-Hydroxyalprazolam Glucuronide; Desmethylalfentanil (AM14); Desmethylalfentanil Glucuronide (AM14 Glucuronide); AM1c (cyclosporine); AM1c-glucuronide (cyclosporine); N-(4-Hydroxyphenyl)Propanamide (AM5); N-(4-Hydroxyphenyl)Propanamide Glucuronide (AM5 Glucuronide); Desmethylnoralfentanil (AM6); Desmethylnoralfentanil Glucuronide (AM6 Glucuronide); Amiodarone; Carboxylamiodarone (M12); Carboxylamiodarone Glucuronide (M19); Amiodarone Glucuronide (M16); 4-Aminobenzoylglycine; 4-Aminobenzoylglycine Glucuronide; Oxidation Product Of M3 M6; Amantadine M6 Glucuronide; 7-Amino Nitrozepam; L-arabinose; Arbutin; L-arginine; L-asparagine; arsenite; arsenate; L-aspartate; atorvastatin-acid; atorvastatin-acyl-glucuronide / G2; atorvastatin-ether-glucuronide -G1; atorvastatin-lactone; atorvastatin-lactone-ether-glucuronide / G3; (Bis-(P-Hydroxyphenyl)-Pyridyl-2-Methane; Bis-(P-Hydroxy-Phenyl)-Pyridyl-2-Methane Glucuronide; BILR 355; BILR M10.

Boundary reactions, extracellular space, both ways: BILR M12; BILR M14; BILR M15; BILR M16; BILR M7; Bosentan; Bosentan Glucuronide; Biotin; Butyrate; butanesulfonate; benzoate; Benzoic Acid Glucuronide; Benzamide; calcium(2+); S-carboxy ibuprofen; S-carboxy ibuprofen glucuronide; Cob(I)alamin; Cob(II)alamin; Carbamazepine; Carbamazepine Glucuronide; Cadmium; CD6168; CD6168 Glucuronide; L-cysteinylglycine; Chloramphenicol; Chloramphenicol 3-Glucuronide; Choline; Cholate; Citrate; Chloride; Celecoxib; Carboxycelecoxib; Carboxycelecoxib Glucuronide; Celecoxib Glucuronide; Clopidogrel Carboxylic Acid; Clopidogrel Acyl-Beta-D-Glucuronide; Carbon dioxide; Co2+; L-Carnitine; cerivastatin-M1; cerivastatin-M23; cytosine; crotonobetaine; Cu2+; cerivastatin-M1-glucuronide; cerivastatin-M23-glucuronide; Cyanate; Cytidine; Clonazepam; Deaminated Amiodarone (M5); Deaminated Amiodarone Glucuronide (M14); 2-deoxyadenosine; Diclofenac; Diclofenac Acyl Glucuronide; Deoxycytidine; Di-N-Desethylamiodarone (DDEA); Di-N-Desethylamiodarone Glucuronide Conjugate (DDEA_Glc); Desmethylastemizole; Desmethylastemozole Glucuronide; Gemcitabine; 2,2-Difluorodeoxyuridine; Deoxyguanosine; 2,3-dihydroxicinnamic acid; 3-(2,3-Dihydroxyphenyl)propanoate; Digoxin; Digoxin 16-Glucuronide; Deoxyinosine; Deleobuvir; Deleobuvir Glucuronide; Dimethylamine; Dimethyl sulfide; Dimethyl sulfoxide; 5-O-Desmethyl Donepezil; 6-O-Desmethyldonepezil; Donepezil Metabolite M11; Donepezil Metabolite M12; Donepezil Metabolite M13; Donepezil Metabolite M14; Donepezil Metabolite M9; Etravarine Dihydroxylated (M4, M5, M6); Etravarine Dihydroxylated Glucuronide; Dihydroxyvoriconazole; Dihydroxyvoriconazole Glucuronide; Dopamine; 2-deoxy-D-ribose; Deoxyuridine; Dextrorphan; Dextrorphan O-Glucuronide; Efavirenz; Efavirenz Glucuronide; Eltrombopag; Eltrombopag Glucuronide (M2); Eltrombopag M3 (Glucuronide Conjugate); Eltrombopag M4 (Glucuronide Conjugate); Estradiol c; 17beta-estradiol 3-glucosiduronic acid; Estriol c; 16-Glucuronide-estriol; Estrone cytosol; estrone 3-glucosiduronic acid; Ethanolamine; ethanesulfonate; Ethanol; Ezetimibe; Ezetimibe Glucuronide; formaldehyde; 5-Fluorocytosine; Fe2+; Fe3+; Ferrichrome; Folate; Formate; D-Fructose; D-Fructuronate; L-Fucose 1-phosphate; Fumarate; fluvastatin; fluvstatin-glucuronide; des-isopropyl-dihydro-fluvastatin-tetranor; des-isopropyl-dihydro-fluvastatin-tetranor-glucuronide; D-Glucose 6-phosphate; D-Galactose; D-Galactarate; D-Galactonate; galactitol; D-Galacturonate; D-Glucosamine; gamma-butyrobetaine; glucuronide-conjugate of 3-methoxy-acetaminophen; D-glucose; D-gluconate; D-glucarate(2-); D-glucuronate; L-glutamine; Galantamine; Galantamine Glucuronide; L-glutamate; Glycine; Glycyl-L-asparagine; Glycyl-L-aspartate; glycine betaine; Glycerol; Glycerol 3-phosphate; glycolate; Gly-Cys; Glycyl-L-glutamine; Glycyl-L-glutamate; Glycylleucine; Glycyl-L-methionine; Glycylphenylalanine.

Boundary reactions, extracellular space, both ways: Glycylproline; Glycyl-L-tyrosine; Gemfibrozil; Gemfibrozil 1-O-Beta-Glucuronide; Gemfibrozil M1 (4-Ring Hydroxylated Metabolite); Gemfibrozil M2 (Benzyl Alcohol Metabolite); Gemfibrozil M3 (Benzoic Acid Metabolite); M3 Glucuronide; M2 Glucuronide; M1 Glucuronide; Guanosine; glucuronide-thiomethyl-acetaminophen conjugate; proton; Hydrogen; Water; Hexadecanoate (n-C16:0); hexanesulfonate; Hg2+; L-histidine; Hesperetin; Hesperetin 3,7-Diglucuronide; Hesperetin 3-O-Glucuronide (Aglycone Of Hesperidin); Hesperetin 3-O-Sulfate; Hesperetin 3-O-Glucuronide 7-Sulfate; Hesperetin 7-O-Glucuronide (Aglycone Of Hesperidin); Hesperetin 7-O-Sulfate; Hesperetin 7-O-Glucuronide 3-Sulfate; Hypoxanthine; ibuprofen-S; ibuprofen acyl glucuronide; L-Idonate; L-isoleucine; Indomethacin; Indomethacin Glucuronide; indole-3-acetate; Indole; Inosine; Indinavir; Indanyl Glucuronide M1; Isethionic acid; Isoniazid; Isosorbide 5-Mononitrate; Isosorbide 5-Mononitrate 2-Beta-D-Glucuronide; potassium; Ketoprofen (2-(3-Benzoylphenyl)Propionic Acid); Ketoprofen Glucuronide; D-lactate; L-lactate; Lactulose; Lactose; L-leucine; Losartan-E3174/ losartan-M6; Losartan; Losartan-N1-glucuronide; Losartan-M4 (glucuronide derivative); Losartan-N2-glucuronide / Losartan-M7; L-lysine; L-malate; Maltose; Maltohexaose; maltotriose; D-Mannose; D-Mannose 6-phosphate; mannotriose (beta-1,4); Midazolam; Midazolam Glucuronide; Midazolam-Glucuronide; Melibiose; methanol; D-Methionine; L-methionine; L-methionyl-L-alanine; L-methionine-R-sulfoxide; L-Methionine Sulfoxide; magnesium; Misonidazole; Misonidazole Glucuronide; Mn2+; D-Mannitol; 3-(n-Morpholino)Propanesulfonic Acid; Menaquinone 7; Menaquinone 8; Morphine; Morphine 3-Glucuronide; Morphine 6-Glucuronide; methanesulfonate; Metronidazole; Metronidazole Beta-D-Glucuronide; Sodium; Nicotinate; Nicotinamide; Nitrosochloramphenicol; Ammonium; NMN; Nitrite; Nitrate; Nisoldipine (M5); Nisoldipine (M5) Glucuronide; Norverapamil; Norverapamil Glucuronide; Nitrazepam, Benzalin, Neozepam; O2; octadecanoate (n-C18:0); O-Desmethylepigalantamine; O-Desmethylepigalantamine Glucuronide; O-Desmethylgalantamine; O-Desmethylgalantamine Glucuronide; Etravarine Monohydroxylated (M1, M2, M3); Etravarine Monohydroxylated Glucuronide (M7); P-Hydroxyphenobarbital; Phenobarbital O-Glucuronide; Ornithine; phenylacetate; Lead; p-Cresol; L-phenylalanine; Protoheme; p-hydroxyphenylpropionic acid; 3-(3-Hydroxyphenyl)Propionate Glucuronide; Phenacetin Glucuronide; hydrogenphosphate; Pimelate; (R)-Pantothenate; Propionate; Diphosphate; Phenylpropanoate; L-proline; Probenecid; Probenecid Acyl Beta-D-Glucuronide; Prontosil; Prontosil Glucuronide; Propranolol; Propranolol Glucuronide; Paroxetine Mi; Paroxetine Mii; Paroxetine Mii Glucuronide; Paroxetine Mi Glucuronide; Putrescine; pitavastatin; pitavastatin-glucuronide; pravastatin; pravastatin glucuronide; Pyridoxamine; Pyridoxal; Pyridoxine; Ubiquinone-8; R406; Lactam N-Glucuronide Of R406; R529; Glucuronide R529.

Boundary reactions, extracellular space, both ways: R788 (Fostamatinib); Regorafenib; regorafenib-N-ß-glucuronide; Repaglinide; Repaglinide Acyl-Beta-D-Glucuronide; D-ribose; Riboflavin; SKF 104557 (N-Despropyl Ropinirole); SKF 104557 Carbamyl Glucuronide; SKF 96990; SKF 96990 Glucuronide; Hydroxy Ropinirole; SKF 89124 Glucuronide; rosuvastatin; rosuvastatin-glucuronide; Salicin; Sb-611855 (Intermediate Of M3); Sb_Y (Intermediate Of M4); D-glucitol; SCH 488128; SCH 57871; SCH 57871 Glucuronide; selenate; selenite; D-serine; L-serine; Nw 1689 (N-Dealkylated Safinamide); Nw 1689 Acyl Glucuronide; Sulfathiazole; Sulfathiazole Glucuronide; Siroheme; simvastatin-acyl-glucuronide; 2-Sulfamoylacetylphenol; 2-Sulfamoylacetylphenol Glucuronide; simvastatin dihydroxy acid form; SN-38; SN38 glucuronide; sulfate; Spermidine; Sulfinpyrazone; Sulfinpyrazone Glucuronide; Sulfinpyrazone Sulfone; Sulfinpyrazone Sulfone Glucuronide; Sitagliptin; Sitagliptin M3 (Ether Glucuronide Conjugate Of A Hydroxylated Derivative); Sitagliptin M4 (N-Carbomyl Glucuronide Conjugate); Succinate; Sucrose; sulfoacetate; D-Tagaturonate; N-(2-Methyl-3-Chlorophenyl)-Anthranilic Acid; Taurine; Troglitazone; Troglitazone Glucuronide; 5,6,7,8-Tetrahydrofolate; Thiamin; L-threonine; thiomethyl-sulphoxide-conjugate-acetaminophen; Thymidine; Tolfenamic Acid; Tolfenamic Acid 1A; Tolfenamic Acid 1B; Tolfenamic Acid 1X; Tolfenamic Acid 2; Tolfenamic Acid 2A; Tolfenamic Acid 3; Tolfenamic Acid 4; N-(2-Hydroxymethyl-3-Chlorophenyl)-Anthranilic Acid; N-(2-Hydroxymethyl-3-Chloro-4-Hydroxyphenyl)-Anthranilic Acid; N-(2-Formyl-3-Chlorophenyl) Anthranilic Acid; N-(2-Methyl-3- Chloro-4-Hydroxyphenyl)-Anthranilic Acid; Tolfenamic Acid M4A; N-(2-Methyl-3-Chloro-5-Hydroxyphenyl)-Anthranilic Acid; Tolfenamic Acid M5A; Tolfenamic Acid M5B; N-(2-Carboxy-3-Chlorophenyl)-Anthranilic Acid; N-(2-Methyl-3-Chloro-4-Metoxyphenyl)-Anthranilic Acid; Telmisartan; Telmisartan Glucuronide; trimethylamine; thiomethyl-conjugate-acetaminophen; Trimethylamine N-oxide; Tolcapone; Tolcapone N-Acetyl Amino Metabolite; Tolcapone N-Acetyl Amino Glucuronide; Tolcapone Amine Derivative; Tolcapone Amine Glucuronide; Tolcapone 3-Beta-D-Glucuronide; Tempol 1-O-Glucuronide And 4-O-Glucoside; Tempol 4-O-Glucoside; Tempol 4-O-Glucuronide; Tempol Hydroxylamine; Trehalose; L-tryptophan; thiomethyl-sulphoxide-acetaminophen-glucuronide; thiosulfate(2-); tetradecanoate (n-C14:0); L-tyrosine; uracil; Uridine; L-valine; Xanthine; xanthosine; aldehydo-D-xylose; Zinc.

Genes: UMNF18_RS25095, UMNF18_RS05445, UMNF18_RS13375, UMNF18_RS08770, UMNF18_RS04285, UMNF18_RS08550, UMNF18_RS23885, UMNF18_RS20135, UMNF18_RS05455, UMNF18_RS04880, UMNF18_RS01465, UMNF18_RS03660, UMNF18_RS0129265, UMNF18_RS00730, UMNF18_RS23040, UMNF18_RS08725, UMNF18_RS12275, UMNF18_RS18450, UMNF18_RS05440, UMNF18_RS07455, UMNF18_RS02935, UMNF18_RS07330, UMNF18_RS07375, UMNF18_RS07710, UMNF18_RS07345, UMNF18_RS05750, UMNF18_RS16320, UMNF18_RS21265, UMNF18_RS14005, UMNF18_RS04040, UMNF18_RS07350, UMNF18_RS16315, UMNF18_RS07405, UMNF18_RS07190, UMNF18_RS07365, UMNF18_RS02940, UMNF18_RS25075, UMNF18_RS0126645, UMNF18_RS15265, UMNF18_RS07325, UMNF18_RS04280, UMNF18_RS24690, UMNF18_RS09600, UMNF18_RS03305, UMNF18_RS07340, UMNF18_RS15555, UMNF18_RS06990, UMNF18_RS07930, UMNF18_RS07415, UMNF18_RS10565, UMNF18_RS16305, UMNF18_RS16300, UMNF18_RS23625, UMNF18_RS07195, UMNF18_RS07380, UMNF18_RS08555, UMNF18_RS08030, UMNF18_RS10910, UMNF18_RS07310, UMNF18_RS10925, UMNF18_RS07390, UMNF18_RS24695, UMNF18_RS07400, UMNF18_RS07360, UMNF18_RS07370, UMNF18_RS21495, UMNF18_RS05745, UMNF18_RS05435, UMNF18_RS07425, UMNF18_RS07335, UMNF18_RS07305, UMNF18_RS16715, UMNF18_RS12335, UMNF18_RS07315, UMNF18_RS16310, UMNF18_RS07715, UMNF18_RS07410, UMNF18_RS04050, UMNF18_RS06120, UMNF18_RS02930, UMNF18_RS0128325, UMNF18_RS02440, UMNF18_RS23030, UMNF18_RS07355, UMNF18_RS07925, UMNF18_RS0125965, UMNF18_RS07295, UMNF18_RS25170, UMNF18_RS11790, UMNF18_RS07320, UMNF18_RS07300, UMNF18_RS06125, UMNF18_RS07385, UMNF18_RS25845, UMNF18_RS04045, UMNF18_RS12685, UMNF18_RS10920, UMNF18_RS05430, UMNF18_RS08010, UMNF18_RS11330, UMNF18_RS07420, UMNF18_RS08600, UMNF18_RS04030, UMNF18_RS08545, UMNF18_RS04035